L-methionine degradation I (to L-homocysteine) in an organism or community that the file does not name
Subsystem of BL7 (wtscott31/megasphaera-mjr8396c-gem), a genome-scale metabolic model of an organism or community that the file does not name. It holds 4 reactions and 2 genes.

- H2O + ATP + L-Methionine -> PPi + Phosphate + H+ + S-Adenosyl-L-methionine in the cytosol. ATP:L-methionine S-adenosyltransferase (EC 2.5.1.6), encoded by APHX01000040_1_19. KEGG R00177; MetaNetX MNXR101407.
- H2O + S-Adenosyl-homocysteine <-> Adenosine + Homocysteine in the cytosol. S-Adenosyl-L-homocysteine hydrolase (EC 3.13.2.1), encoded by APHX01000023_1_30. KEGG R00192; MetaNetX MNXR95492.
- H2O + Se-Adenosylselenohomocysteine <-> Adenosine + Selenohomocysteine in the cytosol. Se-Adenosylselenohomocysteine hydrolase (EC 3.13.2.1), encoded by APHX01000023_1_30. KEGG R04936; MetaNetX MNXR109233.
- H2O + ATP + Selenomethionine -> PPi + Phosphate + H+ + Se-Adenosylselenomethionine in the cytosol. ATP:L-selenomethione S-adenosyltransferase (EC 2.5.1.6), encoded by APHX01000040_1_19. KEGG R04771; MetaNetX MNXR104321.